Starch and sucrose metabolism in Dialister succinatiphilus (metagenomic species pangenome msp_0383)
Subsystem of Gut microbiome atlas model msp_0383, a genome-scale metabolic model of Dialister succinatiphilus (metagenomic species pangenome msp_0383). It holds 13 reactions.
The model file names no subsystems; reactions are grouped by the subsystem or pathway that their identifiers have in BiGG, VMH, KEGG or MetaCyc, so a group may be only a fragment of its pathway.

- H2O + CELB => 2 beta-D-Glucose in the cytosol. beta-D-Glucoside glucohydrolase (EC 3.2.1.21), no gene assigned.
- H2O + CELB => 2 D-Glucose in the cytosol. 1,4-beta-D-Glucan glucohydrolase (EC 3.2.1.74, 3.2.1.21), no gene assigned.
- Maltose + Amylotriose <=> D-Glucose + Maltotetraose in the cytosol. Amylomaltase (maltotriose) (EC 2.4.1.25), no gene assigned.
- Maltose + Maltotetraose <=> D-Glucose + Maltopentaose in the cytosol. Amylomaltase (maltotetraose) (EC 2.4.1.25), no gene assigned.
- Maltose + Maltopentaose <=> D-Glucose + Maltohexaose in the cytosol. Amylomaltase (maltopentaose) (EC 2.4.1.25), no gene assigned.
- UDPglucuronate <=> UDPgalacturonate in the cytosol. UDPglucuronate 4-epimerase (EC 5.1.3.6), no gene assigned.
- beta-D-Glucose 1-phosphate <=> beta-D-Glucose 6-phosphate in the cytosol. beta-D-Glucose 1-phosphate 1,6-phosphomutase (EC 5.4.2.6), no gene assigned.
- Phosphate + H+ + Starch <=> Glucose-1-phosphate + Amylose in the cytosol. 1,4-alpha-D-Glucan:orthophosphate alpha-D-glucosyltransferase (EC 2.4.1.1), no gene assigned.
- ATP + Glucose-1-phosphate <=> PPi + ADPglucose in the cytosol. ATP:alpha-D-glucose-1-phosphate adenyltransferase (EC 2.7.7.27), no gene assigned.
- H2O + Cyclomaltodextrin => Maltodextrin in the cytosol. Cyclomaltodextrin dextrin-hydrolase (decyclizing) (EC 3.2.1.54), no gene assigned.
- H2O + D-Glucoside => D-Glucose + ROH in the cytosol. D-Glucoside glucohydrolase (EC 3.2.1.21), no gene assigned.
- Starch => 4 D-Glucose + Maltose in the cytosol. 1,4-alpha-D-Glucan maltohydrolase (EC 3.2.1.2), no gene assigned.
- H2O + Maltose => 2 D-Glucose in the cytosol. alpha-D-Glucoside glucohydrolase (EC 3.2.1.20), no gene assigned.